Taurine and hypotaurine metabolism in Vreelandella stevensii S18214
Subsystem of 1177117.3 (emmamglass/ProbioticsAndWomensHealth), a genome-scale metabolic model of Vreelandella stevensii S18214. It holds 3 reactions and 5 genes.
The model file names no subsystems; reactions are grouped by the subsystem or pathway that their identifiers have in BiGG, VMH, KEGG or MetaCyc, so a group may be only a fragment of its pathway.
Identifiers like xac:XAC0305 are KEGG genes, often of other species, which seem to stand in for this genome's matching genes.

1. (5-L-Glutamyl)-Peptide:Taurine 5-Glutamyltransferase, EC 2.3.2.2
   Taurine + (5-L-Glutamyl)-peptide <-> 5-Glutamyl-taurine + Peptide  (cytosol)
   Genes: xac:XAC0305 or hhh:CLM76_14465 or hvn:EI420_04345

2. Acetyl-Coa:Phosphate Acetyltransferase, EC 2.3.1.8
   Phosphate + Acetyl-CoA <-> Acetylphosphate + CoA  (cytosol)
   Genes: hhh:CLM76_10800

3. Acetate Kinase (Ec:2.7.2.1), EC 2.7.2.15
   ATP + Acetate <-> ADP + Acetylphosphate  (cytosol)
   Genes: hhh:CLM76_10805

Genes: xac:XAC0305, hhh:CLM76_14465, hvn:EI420_04345, hhh:CLM76_10800, hhh:CLM76_10805